Biosynthesis of amino acids - Prosopis cineraria
KEGG pathway pcin01230
Organism: Prosopis cineraria (Eukaryotes > Plants > Eudicots > Pea family)
The steps and any description are KEGG's general ones. This genome's genes are matched to them by orthology.
Class: Pathway map

This map presents a modular architecture of the biosynthesis pathways of twenty amino acids, which may be viewed as consisting of the core part and its extensions. The core part is the KEGG module for conversion of three-carbon compounds from glyceraldehyde-3P to pyruvate, together with the pathways around serine and glycine. This KEGG module is the most conserved one in the KEGG MODULE database and is found in almost all the completely sequenced genomes. The extensions are the pathways containing the reaction modules RM001, RM033, RM032, and RM002 for biosynthesis of branched-chain amino acids (left) and basic amino acids (bottom), and the pathways for biosynthesis of histidine and aromatic amino acids (top right). It is interesting to note that the so-called essential amino acids that cannot be synthesized in human and other organisms generally appear in these extensions. Furthermore, the bottom extension of basic amino acids appears to be most divergent containing multiple pathways for lysine biosynthesis and multiple gene sets for arginine biosynthesis.

## Valine/isoleucine biosynthesis, pyruvate => valine / 2-oxobutanoate => isoleucine (module M00019, complete in this genome)
1. Pyruvate => (S)-2-Acetolactate. (S)-2-Acetolactate + CO2 <=> 2 Pyruvate (R00226, EC 2.2.1.6). Catalysed by acetolactate synthase I/II/III large subunit: 129305409, 129306052, 129307706; acetolactate synthase I/III small subunit: 129314937.
2. (S)-2-Acetolactate <=> 3-Hydroxy-3-methyl-2-oxobutanoic acid (R05071, EC 1.1.1.86). Catalysed by ketol-acid reductoisomerase: 129293496, 129293786, 129316058.
3. 3-Hydroxy-3-methyl-2-oxobutanoic acid => (R)-2,3-Dihydroxy-3-methylbutanoate. (R)-2,3-Dihydroxy-3-methylbutanoate + NADP+ <=> 3-Hydroxy-3-methyl-2-oxobutanoic acid + NADPH + H+ (R04440, EC 1.1.1.86). Catalysed by ketol-acid reductoisomerase: 129293496, 129293786, 129316058.
* Alternative to steps 2-3: (S)-2-Acetolactate => (R)-2,3-Dihydroxy-3-methylbutanoate. (R)-2,3-Dihydroxy-3-methylbutanoate + NADP+ <=> (S)-2-Acetolactate + NADPH + H+ (R04439, EC 1.1.1.86). Catalysed by ketol-acid reductoisomerase: 129293496, 129293786, 129316058.
4. (R)-2,3-Dihydroxy-3-methylbutanoate => 3-Methyl-2-oxobutanoic acid. (R)-2,3-Dihydroxy-3-methylbutanoate <=> 3-Methyl-2-oxobutanoic acid + H2O (R04441, EC 4.2.1.9). Catalysed by dihydroxy-acid dehydratase: 129308626.
5. 3-Methyl-2-oxobutanoic acid <=> L-Valine. L-Valine + 2-Oxoglutarate <=> 3-Methyl-2-oxobutanoic acid + L-Glutamate (R01214, EC 2.6.1.42). Catalysed by branched-chain amino acid aminotransferase: 129284959, 129306670, 129311848, 129318458, 129323065.
6. New starting compound: 2-Oxobutanoate => (S)-2-Aceto-2-hydroxybutanoate. Pyruvate + 2-Oxobutanoate <=> (S)-2-Aceto-2-hydroxybutanoate + CO2 (R08648, EC 2.2.1.6). Catalysed by acetolactate synthase I/II/III large subunit: 129305409, 129306052, 129307706; acetolactate synthase I/III small subunit: 129314937.
7. (S)-2-Aceto-2-hydroxybutanoate <=> (R)-3-Hydroxy-3-methyl-2-oxopentanoate (R05069, EC 1.1.1.86). Catalysed by ketol-acid reductoisomerase: 129293496, 129293786, 129316058.
8. (R)-3-Hydroxy-3-methyl-2-oxopentanoate => (R)-2,3-Dihydroxy-3-methylpentanoate. (R)-2,3-Dihydroxy-3-methylpentanoate + NADP+ <=> (R)-3-Hydroxy-3-methyl-2-oxopentanoate + NADPH + H+ (R05068, EC 1.1.1.86). Catalysed by ketol-acid reductoisomerase: 129293496, 129293786, 129316058.
9. (R)-2,3-Dihydroxy-3-methylpentanoate => (S)-3-Methyl-2-oxopentanoic acid. (R)-2,3-Dihydroxy-3-methylpentanoate <=> (S)-3-Methyl-2-oxopentanoic acid + H2O (R05070, EC 4.2.1.9). Catalysed by dihydroxy-acid dehydratase: 129308626.
10. (S)-3-Methyl-2-oxopentanoic acid <=> L-Isoleucine. L-Isoleucine + 2-Oxoglutarate <=> (S)-3-Methyl-2-oxopentanoic acid + L-Glutamate (R02199, EC 2.6.1.42). Catalysed by branched-chain amino acid aminotransferase: 129284959, 129306670, 129311848, 129318458, 129323065.

## Lysine biosynthesis, DAP aminotransferase pathway, aspartate => lysine (module M00527, complete in this genome)
1. L-Aspartate => 4-Phospho-L-aspartate. ATP + L-Aspartate <=> ADP + 4-Phospho-L-aspartate (R00480, EC 2.7.2.4). Catalysed by aspartate kinase: 129288833, 129301572, 129307297; bifunctional aspartokinase / homoserine dehydrogenase 1: 129308597.
2. 4-Phospho-L-aspartate => L-Aspartate 4-semialdehyde. L-Aspartate 4-semialdehyde + Orthophosphate + NADP+ <=> 4-Phospho-L-aspartate + NADPH + H+ (R02291, EC 1.2.1.11). Catalysed by aspartate-semialdehyde dehydrogenase: 129284356, 129311128.
3. L-Aspartate 4-semialdehyde => (2S,4S)-4-Hydroxy-2,3,4,5-tetrahydrodipicolinate. L-Aspartate 4-semialdehyde + Pyruvate <=> (2S,4S)-4-Hydroxy-2,3,4,5-tetrahydrodipicolinate + H2O (R10147, EC 4.3.3.7). Catalysed by 4-hydroxy-tetrahydrodipicolinate synthase: 129288619.
4. (2S,4S)-4-Hydroxy-2,3,4,5-tetrahydrodipicolinate => 2,3,4,5-Tetrahydrodipicolinate. 2,3,4,5-Tetrahydrodipicolinate + NAD+ + H2O <=> (2S,4S)-4-Hydroxy-2,3,4,5-tetrahydrodipicolinate + NADH + H+ (R04198, EC 1.17.1.8). Catalysed by 4-hydroxy-tetrahydrodipicolinate reductase: 129288676, 129289766, 129291031. Alternatively: 2,3,4,5-Tetrahydrodipicolinate + NADP+ + H2O <=> (2S,4S)-4-Hydroxy-2,3,4,5-tetrahydrodipicolinate + NADPH + H+ (R04199, EC 1.17.1.8). Catalysed by 4-hydroxy-tetrahydrodipicolinate reductase: 129288676, 129289766, 129291031.
5. 2,3,4,5-Tetrahydrodipicolinate => LL-2,6-Diaminoheptanedioate. LL-2,6-Diaminoheptanedioate + 2-Oxoglutarate <=> 2,3,4,5-Tetrahydrodipicolinate + L-Glutamate + H2O (R07613, EC 2.6.1.83). Catalysed by LL-diaminopimelate aminotransferase: 129285033, 129285098, 129295128, 129298554, 129303754, 129305376.
6. LL-2,6-Diaminoheptanedioate <=> meso-2,6-Diaminoheptanedioate (R02735, EC 5.1.1.7). Catalysed by diaminopimelate epimerase: 129306770.
7. meso-2,6-Diaminoheptanedioate => L-Lysine. meso-2,6-Diaminoheptanedioate <=> L-Lysine + CO2 (R00451, EC 4.1.1.20). Catalysed by diaminopimelate decarboxylase: 129295275, 129300325.

## Shikimate pathway, phosphoenolpyruvate + erythrose-4P => chorismate (module M00022, complete in this genome)
1. Phosphoenolpyruvate + D-Erythrose 4-phosphate => 2-Dehydro-3-deoxy-D-arabino-heptonate 7-phosphate. Phosphoenolpyruvate + D-Erythrose 4-phosphate + H2O <=> 2-Dehydro-3-deoxy-D-arabino-heptonate 7-phosphate + Orthophosphate (R01826, EC 2.5.1.54). Catalysed by 3-deoxy-7-phosphoheptulonate synthase: 129285149, 129294491, 129302168, 129306172, 129309608.
2. 2-Dehydro-3-deoxy-D-arabino-heptonate 7-phosphate => 3-Dehydroquinate. 2-Dehydro-3-deoxy-D-arabino-heptonate 7-phosphate <=> 3-Dehydroquinate + Orthophosphate (R03083, EC 4.2.3.4). Catalysed by 3-dehydroquinate synthase: 129307247.
3. 3-Dehydroquinate => 3-Dehydroshikimate. 3-Dehydroquinate <=> 3-Dehydroshikimate + H2O (R03084, EC 4.2.1.10). Catalysed by 3-dehydroquinate dehydratase / shikimate dehydrogenase: 129305051, 129309684, 129316011.
4. 3-Dehydroshikimate => Shikimate. Shikimate + NADP+ <=> 3-Dehydroshikimate + NADPH + H+ (R02413, EC 1.1.1.25). Catalysed by 3-dehydroquinate dehydratase / shikimate dehydrogenase: 129305051, 129309684, 129316011.
5. Shikimate => Shikimate 3-phosphate. ATP + Shikimate <=> ADP + Shikimate 3-phosphate (R02412, EC 2.7.1.71). Catalysed by shikimate kinase: 129286726, 129309108, 129321109.
6. Shikimate 3-phosphate => 5-O-(1-Carboxyvinyl)-3-phosphoshikimate. Phosphoenolpyruvate + Shikimate 3-phosphate <=> Orthophosphate + 5-O-(1-Carboxyvinyl)-3-phosphoshikimate (R03460, EC 2.5.1.19). Catalysed by 3-phosphoshikimate 1-carboxyvinyltransferase: 129306083.
7. 5-O-(1-Carboxyvinyl)-3-phosphoshikimate => Chorismate. 5-O-(1-Carboxyvinyl)-3-phosphoshikimate <=> Chorismate + Orthophosphate (R01714, EC 4.2.3.5). Catalysed by chorismate synthase: 129298906, 129309947, 129319575.

## Methionine biosynthesis, aspartate => homoserine => methionine (module M00017, complete in this genome)
1. L-Aspartate => 4-Phospho-L-aspartate. Reaction R00480 (129288833, 129301572, 129307297, 129308597), as in step 1 of module M00527.
2. 4-Phospho-L-aspartate => L-Aspartate 4-semialdehyde. Reaction R02291 (129284356, 129311128), as in step 2 of module M00527.
3. L-Aspartate 4-semialdehyde => L-Homoserine. L-Homoserine + NAD+ <=> L-Aspartate 4-semialdehyde + NADH + H+ (R01773, EC 1.1.1.3). Catalysed by bifunctional aspartokinase / homoserine dehydrogenase 1: 129308597. Alternatively: L-Homoserine + NADP+ <=> L-Aspartate 4-semialdehyde + NADPH + H+ (R01775, EC 1.1.1.3). Catalysed by bifunctional aspartokinase / homoserine dehydrogenase 1: 129308597.
4. L-Homoserine => O-Succinyl-L-homoserine. Reaction R01777. No gene is listed for this step.
5. O-Succinyl-L-homoserine => L-Cystathionine. Reaction R03260. No gene is listed for this step.
6. From the product of step 3: L-Homoserine => O-Phospho-L-homoserine. ATP + L-Homoserine <=> ADP + O-Phospho-L-homoserine (R01771, EC 2.7.1.39). Catalysed by homoserine kinase: 129292206.
7. O-Phospho-L-homoserine => L-Cystathionine. O-Phospho-L-homoserine + L-Cysteine <=> L-Cystathionine + Orthophosphate (R13363, EC 2.5.1.160). Catalysed by plant cystathionine gamma-synthase: 129306558.
8. L-Cystathionine => L-Homocysteine. L-Cystathionine + H2O <=> L-Homocysteine + Ammonia + Pyruvate (R01286, EC 4.4.1.13). Catalysed by cysteine-S-conjugate beta-lyase: 129308655, 129317656.
9. L-Homocysteine => L-Methionine. 5-Methyltetrahydropteroyltri-L-glutamate + L-Homocysteine <=> Tetrahydropteroyltri-L-glutamate + L-Methionine (R04405, EC 2.1.1.14). Catalysed by 5-methyltetrahydropteroyltriglutamate--homocysteine methyltransferase: 129303411, 129304927, 129317770.

## Tryptophan biosynthesis, chorismate => tryptophan (module M00023, complete in this genome)
1. Chorismate => Anthranilate. Chorismate + Ammonia <=> Anthranilate + Pyruvate + H2O (R00985, EC 4.1.3.27). Catalysed by anthranilate synthase component I: 129294732, 129299423, 129304163, 129322671; anthranilate synthase component II: 129310661. Alternatively: Chorismate + L-Glutamine <=> Anthranilate + Pyruvate + L-Glutamate (R00986, EC 4.1.3.27). Catalysed by anthranilate synthase component I: 129294732, 129299423, 129304163, 129322671; anthranilate synthase component II: 129310661.
2. Anthranilate => N-(5-Phospho-D-ribosyl)anthranilate. N-(5-Phospho-D-ribosyl)anthranilate + Diphosphate <=> Anthranilate + 5-Phospho-alpha-D-ribose 1-diphosphate (R01073, EC 2.4.2.18). Catalysed by anthranilate phosphoribosyltransferase: 129307911, 129319941.
3. N-(5-Phospho-D-ribosyl)anthranilate <=> 1-(2-Carboxyphenylamino)-1-deoxy-D-ribulose 5-phosphate (R03509, EC 5.3.1.24). Catalysed by phosphoribosylanthranilate isomerase: 129303080.
4. 1-(2-Carboxyphenylamino)-1-deoxy-D-ribulose 5-phosphate => Indoleglycerol phosphate. 1-(2-Carboxyphenylamino)-1-deoxy-D-ribulose 5-phosphate <=> Indoleglycerol phosphate + CO2 + H2O (R03508, EC 4.1.1.48). Catalysed by indole-3-glycerol phosphate synthase: 129298545.
5. Indoleglycerol phosphate => L-Tryptophan. L-Serine + Indoleglycerol phosphate <=> L-Tryptophan + D-Glyceraldehyde 3-phosphate + H2O (R02722, EC 4.2.1.20). Catalysed by tryptophan synthase alpha chain: 129296603, 129304312; tryptophan synthase beta chain: 129293683, 129301235, 129317048, 129317942; tryptophan synthase beta chain: 129292842.

## Ornithine biosynthesis, glutamate => ornithine (module M00028, complete in this genome)
1. L-Glutamate => N-Acetyl-L-glutamate. Acetyl-CoA + L-Glutamate <=> CoA + N-Acetyl-L-glutamate (R00259, EC 2.3.1.1). Catalysed by glutamate N-acetyltransferase / amino-acid N-acetyltransferase: 129288163; amino-acid N-acetyltransferase: 129295680, 129322173.
2. N-Acetyl-L-glutamate => N-Acetyl-L-glutamate 5-phosphate. ATP + N-Acetyl-L-glutamate <=> ADP + N-Acetyl-L-glutamate 5-phosphate (R02649, EC 2.7.2.8). Catalysed by acetylglutamate kinase: 129299242, 129321180.
3. N-Acetyl-L-glutamate 5-phosphate => N-Acetyl-L-glutamate 5-semialdehyde. N-Acetyl-L-glutamate 5-semialdehyde + Orthophosphate + NADP+ <=> N-Acetyl-L-glutamate 5-phosphate + NADPH + H+ (R03443, EC 1.2.1.38). Catalysed by N-acetyl-gamma-glutamyl-phosphate reductase: 129286765, 129321240.
4. N-Acetyl-L-glutamate 5-semialdehyde => N-Acetylornithine. N-Acetylornithine + 2-Oxoglutarate <=> N-Acetyl-L-glutamate 5-semialdehyde + L-Glutamate (R02283, EC 2.6.1.11). Catalysed by acetylornithine aminotransferase: 129303171.
5. N-Acetylornithine => L-Ornithine. N-Acetylornithine + H2O <=> Acetate + L-Ornithine (R00669, EC 3.5.1.14, 3.5.1.16). Catalysed by acetylornithine deacetylase: 129322257; aminoacylase: 129300097, 129311135. Alternatively: N-Acetylornithine + L-Glutamate <=> L-Ornithine + N-Acetyl-L-glutamate (R02282, EC 2.3.1.35). Catalysed by glutamate N-acetyltransferase / amino-acid N-acetyltransferase: 129288163.

## Glycolysis, core module involving three-carbon compounds (module M00002, complete in this genome)
1. Glycerone phosphate <=> D-Glyceraldehyde 3-phosphate. D-Glyceraldehyde 3-phosphate <=> Glycerone phosphate (R01015, EC 5.3.1.1). Catalysed by triosephosphate isomerase (TIM): 129293553, 129300947, 129312353.
2. D-Glyceraldehyde 3-phosphate <=> 3-Phospho-D-glyceroyl phosphate. D-Glyceraldehyde 3-phosphate + Orthophosphate + NAD+ <=> 3-Phospho-D-glyceroyl phosphate + NADH + H+ (R01061, EC 1.2.1.12). Catalysed by glyceraldehyde 3-phosphate dehydrogenase (phosphorylating): 129306158, 129308572, 129309082, 129309781, 129314289, 129314875.
3. 3-Phospho-D-glyceroyl phosphate <=> 3-Phospho-D-glycerate. ATP + 3-Phospho-D-glycerate <=> ADP + 3-Phospho-D-glyceroyl phosphate (R01512, EC 2.7.2.3). Catalysed by phosphoglycerate kinase: 129306278, 129313701, 129313790, 129315197.
4. 3-Phospho-D-glycerate <=> 2-Phospho-D-glycerate. 2-Phospho-D-glycerate <=> 3-Phospho-D-glycerate (R01518, EC 5.4.2.11, 5.4.2.12). Catalysed by 2,3-bisphosphoglycerate-dependent phosphoglycerate mutase: 129294364, 129309879; 2,3-bisphosphoglycerate-independent phosphoglycerate mutase: 129291366, 129299415; 2,3-bisphosphoglycerate-dependent phosphoglycerate mutase: 129311090, 129311091.
5. 2-Phospho-D-glycerate <=> Phosphoenolpyruvate. 2-Phospho-D-glycerate <=> Phosphoenolpyruvate + H2O (R00658, EC 4.2.1.11). Catalysed by enolase 1/2/3: 129307866, 129317965, 129319027, 129320260.
6. Phosphoenolpyruvate => Pyruvate. ATP + Pyruvate <=> ADP + Phosphoenolpyruvate (R00200, EC 2.7.1.40). Catalysed by pyruvate kinase: 129287905, 129292739, 129293566, 129296282, 129304420, 129307089, 129311426, 129313164, 129319185, 129320191, 129322961.

## Pentose phosphate pathway, non-oxidative phase, fructose-6P => ribose-5P (module M00007, complete in this genome)
1. D-Fructose 6-phosphate + D-Glyceraldehyde 3-phosphate <=> D-Erythrose 4-phosphate + D-Xylulose 5-phosphate (R01067, EC 2.2.1.1). Catalysed by transketolase: 129291376, 129308672.
2. D-Erythrose 4-phosphate + D-Fructose 6-phosphate <=> Sedoheptulose 7-phosphate + D-Glyceraldehyde 3-phosphate. Sedoheptulose 7-phosphate + D-Glyceraldehyde 3-phosphate <=> D-Erythrose 4-phosphate + D-Fructose 6-phosphate (R08575, EC 2.2.1.2). Catalysed by transaldolase: 129298034, 129309766, 129309908, 129311819.
3. Sedoheptulose 7-phosphate + D-Glyceraldehyde 3-phosphate <=> D-Ribose 5-phosphate + D-Xylulose 5-phosphate (R01641, EC 2.2.1.1). Catalysed by transketolase: 129291376, 129308672.
4. D-Xylulose 5-phosphate <=> D-Ribulose 5-phosphate. D-Ribulose 5-phosphate <=> D-Xylulose 5-phosphate (R01529, EC 5.1.3.1). Catalysed by ribulose-phosphate 3-epimerase: 129295717, 129309563.
5. D-Ribulose 5-phosphate <=> D-Ribose 5-phosphate. D-Ribose 5-phosphate <=> D-Ribulose 5-phosphate (R01056, EC 5.3.1.6). Catalysed by ribose 5-phosphate isomerase A: 129296955, 129305115, 129305209, 129311547, 129321600.

## Citrate cycle, first carbon oxidation, oxaloacetate => 2-oxoglutarate (module M00010, complete in this genome)
1. Oxaloacetate + Acetyl-CoA => Citrate. Citrate + CoA <=> Acetyl-CoA + H2O + Oxaloacetate (R00351, EC 2.3.3.1). Catalysed by citrate synthase: 129302495, 129313183.
2. Citrate => Isocitrate. Citrate <=> cis-Aconitate + H2O (R01325, EC 4.2.1.3). Catalysed by aconitate hydratase: 129309650, 129315440, 129321564. Then: Isocitrate <=> cis-Aconitate + H2O (R01900, EC 4.2.1.3). Catalysed by aconitate hydratase: 129309650, 129315440, 129321564. Alternatively: Citrate <=> Isocitrate (R01324, EC 4.2.1.3). Catalysed by aconitate hydratase: 129309650, 129315440, 129321564.
3. Isocitrate => 2-Oxoglutarate. Isocitrate + NADP+ <=> Oxalosuccinate + NADPH + H+ (R01899, EC 1.1.1.42). Catalysed by isocitrate dehydrogenase: 129302958, 129307017, 129312402, 129318203. Then: Oxalosuccinate <=> 2-Oxoglutarate + CO2 (R00268, EC 1.1.1.42). Catalysed by isocitrate dehydrogenase: 129302958, 129307017, 129312402, 129318203. Alternatively: Isocitrate + NADP+ <=> 2-Oxoglutarate + CO2 + NADPH + H+ (R00267, EC 1.1.1.42). Catalysed by isocitrate dehydrogenase: 129302958, 129307017, 129312402, 129318203. Alternatively: Isocitrate + NAD+ <=> 2-Oxoglutarate + CO2 + NADH + H+ (R00709, EC 1.1.1.41). Catalysed by isocitrate dehydrogenase (NAD+): 129289066, 129293264, 129310306.

## Phenylalanine biosynthesis, chorismate => arogenate => phenylalanine (module M00910, complete in this genome)
1. Chorismate <=> Prephenate (R01715, EC 5.4.99.5). Catalysed by chorismate mutase: 129296981, 129303196, 129309398, 129312018, 129318892.
2. Prephenate => L-Arogenate. Oxaloacetate + L-Arogenate <=> L-Aspartate + Prephenate (R01731, EC 2.6.1.78). Catalysed by bifunctional aspartate aminotransferase and glutamate/aspartate-prephenate aminotransferase: 129320331. Alternatively: L-Arogenate + 2-Oxoglutarate <=> Prephenate + L-Glutamate (R07276, EC 2.6.1.79). Catalysed by bifunctional aspartate aminotransferase and glutamate/aspartate-prephenate aminotransferase: 129320331.
3. L-Arogenate => L-Phenylalanine. L-Arogenate <=> L-Phenylalanine + H2O + CO2 (R00691, EC 4.2.1.51, 4.2.1.91). Catalysed by arogenate/prephenate dehydratase: 129285004, 129286492, 129293136, 129298408, 129313460, 129314272, 129314539, 129314960.

## Serine biosynthesis, glycerate-3P => serine (module M00020, complete in this genome)
1. 3-Phospho-D-glycerate <=> 3-Phosphonooxypyruvate. 3-Phospho-D-glycerate + NAD+ <=> 3-Phosphonooxypyruvate + NADH + H+ (R01513, EC 1.1.1.95). Catalysed by D-3-phosphoglycerate dehydrogenase / 2-oxoglutarate reductase: 129285460, 129288814, 129290560, 129292097, 129296344.
2. 3-Phosphonooxypyruvate <=> O-Phospho-L-serine. O-Phospho-L-serine + 2-Oxoglutarate <=> 3-Phosphonooxypyruvate + L-Glutamate (R04173, EC 2.6.1.52). Catalysed by phosphoserine aminotransferase: 129310529, 129322738.
3. O-Phospho-L-serine => L-Serine. O-Phospho-L-serine + H2O <=> L-Serine + Orthophosphate (R00582, EC 3.1.3.3). Catalysed by phosphoserine phosphatase: 129310146, 129320433.

## Proline biosynthesis, glutamate => proline (module M00015, complete in this genome)
1. L-Glutamate => L-Glutamyl 5-phosphate. ATP + L-Glutamate <=> ADP + L-Glutamyl 5-phosphate (R00239, EC 2.7.2.11). Catalysed by delta-1-pyrroline-5-carboxylate synthetase: 129287802, 129302913.
2. L-Glutamyl 5-phosphate => L-Glutamate 5-semialdehyde. L-Glutamate 5-semialdehyde + Orthophosphate + NADP+ <=> L-Glutamyl 5-phosphate + NADPH + H+ (R03313, EC 1.2.1.41). Catalysed by delta-1-pyrroline-5-carboxylate synthetase: 129287802, 129302913.
3. L-Glutamate 5-semialdehyde => (S)-1-Pyrroline-5-carboxylate. L-Glutamate 5-semialdehyde <=> (S)-1-Pyrroline-5-carboxylate + H2O (R03314). Non-enzymatic.
4. (S)-1-Pyrroline-5-carboxylate => L-Proline. L-Proline + NADP+ <=> (S)-1-Pyrroline-5-carboxylate + NADPH + H+ (R01251, EC 1.5.1.2). Catalysed by pyrroline-5-carboxylate reductase: 129321814.

## Arginine biosynthesis, ornithine => arginine (module M00844, complete in this genome)
1. Carbamoyl phosphate + L-Ornithine => L-Citrulline. Carbamoyl phosphate + L-Ornithine <=> Orthophosphate + L-Citrulline (R01398, EC 2.1.3.3). Catalysed by ornithine carbamoyltransferase: 129314828.
2. L-Citrulline + L-Aspartate => N-(L-Arginino)succinate. ATP + L-Citrulline + L-Aspartate <=> AMP + Diphosphate + N-(L-Arginino)succinate (R01954, EC 6.3.4.5). Catalysed by argininosuccinate synthase: 129304123, 129308797, 129309750.
3. N-(L-Arginino)succinate => L-Arginine + Fumarate. N-(L-Arginino)succinate <=> Fumarate + L-Arginine (R01086, EC 4.3.2.1). Catalysed by argininosuccinate lyase: 129303023.

## Cysteine biosynthesis, serine => cysteine (module M00021, complete in this genome)
1. L-Serine => O-Acetyl-L-serine. L-Serine + Acetyl-CoA <=> O-Acetyl-L-serine + CoA (R00586, EC 2.3.1.30). Catalysed by serine O-acetyltransferase: 129291186, 129303250, 129303546, 129303547, 129318429, 129322969.
2. O-Acetyl-L-serine + Hydrogen sulfide => L-Cysteine. O-Acetyl-L-serine + Hydrogen sulfide <=> L-Cysteine + Acetate (R00897, EC 2.5.1.47). Catalysed by cysteine synthase: 129297437, 129297439, 129301660, 129307434, 129308090, 129308092, 129309442, 129313210, 129316096, 129319304; L-3-cyanoalanine synthase/ cysteine synthase: 129291428.

## Histidine biosynthesis, PRPP => histidine (module M00026, partly present)
1. 5-Phospho-alpha-D-ribose 1-diphosphate => 1-(5-Phospho-D-ribosyl)-ATP. 1-(5-Phospho-D-ribosyl)-ATP + Diphosphate <=> ATP + 5-Phospho-alpha-D-ribose 1-diphosphate (R01071, EC 2.4.2.17). Catalysed by ATP phosphoribosyltransferase: 129284958.
2. 1-(5-Phospho-D-ribosyl)-ATP => Phosphoribosyl-AMP. 1-(5-Phospho-D-ribosyl)-ATP + H2O <=> Phosphoribosyl-AMP + Diphosphate (R04035, EC 3.6.1.31). Catalysed by phosphoribosyl-AMP cyclohydrolase / phosphoribosyl-ATP pyrophosphohydrolase: 129303512, 129308760.
3. Phosphoribosyl-AMP => 5-(5-Phospho-D-ribosylaminoformimino)-1-(5-phosphoribosyl)-imidazole-4-carboxamide. Phosphoribosyl-AMP + H2O <=> 5-(5-Phospho-D-ribosylaminoformimino)-1-(5-phosphoribosyl)-imidazole-4-carboxamide (R04037, EC 3.5.4.19). Catalysed by phosphoribosyl-AMP cyclohydrolase / phosphoribosyl-ATP pyrophosphohydrolase: 129303512, 129308760.
4. 5-(5-Phospho-D-ribosylaminoformimino)-1-(5-phosphoribosyl)-imidazole-4-carboxamide <=> N-(5'-Phospho-D-1'-ribulosylformimino)-5-amino-1-(5''-phospho-D-ribosyl)-4-imidazolecarboxamide (R04640, EC 5.3.1.16). Catalysed by phosphoribosylformimino-5-aminoimidazole carboxamide ribotide isomerase: 129299234, 129315229, 129316492.
5. N-(5'-Phospho-D-1'-ribulosylformimino)-5-amino-1-(5''-phospho-D-ribosyl)-4-imidazolecarboxamide => D-erythro-1-(Imidazol-4-yl)glycerol 3-phosphate. N-(5'-Phospho-D-1'-ribulosylformimino)-5-amino-1-(5''-phospho-D-ribosyl)-4-imidazolecarboxamide + L-Glutamine <=> D-erythro-1-(Imidazol-4-yl)glycerol 3-phosphate + 1-(5'-Phosphoribosyl)-5-amino-4-imidazolecarboxamide + L-Glutamate (R04558, EC 4.3.2.10). Catalysed by imidazole glycerol-phosphate synthase: 129302921.
6. D-erythro-1-(Imidazol-4-yl)glycerol 3-phosphate => 3-(Imidazol-4-yl)-2-oxopropyl phosphate. D-erythro-1-(Imidazol-4-yl)glycerol 3-phosphate <=> 3-(Imidazol-4-yl)-2-oxopropyl phosphate + H2O (R03457, EC 4.2.1.19). Catalysed by imidazoleglycerol-phosphate dehydratase: 129301350, 129310092.
7. 3-(Imidazol-4-yl)-2-oxopropyl phosphate => L-Histidinol phosphate. Reaction R03243. No gene is listed for this step.
8. L-Histidinol phosphate => L-Histidinol. L-Histidinol phosphate + H2O <=> L-Histidinol + Orthophosphate (R03013, EC 3.1.3.15). Catalysed by inositol-phosphate phosphatase / L-galactose 1-phosphate phosphatase / histidinol-phosphatase: 129285765, 129293427.
9. L-Histidinol => L-Histidinal. L-Histidinol + NAD+ <=> L-Histidinal + NADH + H+ (R03012, EC 1.1.1.23). Catalysed by histidinol dehydrogenase: 129285829, 129305684.
10. L-Histidinal => L-Histidine. L-Histidinal + H2O + NAD+ <=> L-Histidine + NADH + H+ (R01163, EC 1.1.1.23). Catalysed by histidinol dehydrogenase: 129285829, 129305684.

## Phenylalanine biosynthesis, chorismate => phenylpyruvate => phenylalanine (module M00024, partly present)
1. Chorismate => Prephenate. Reaction R01715 (129296981, 129303196, 129309398, 129312018, 129318892), as in step 1 of module M00910.
2. Prephenate => Phenylpyruvate. Prephenate <=> Phenylpyruvate + H2O + CO2 (R01373, EC 4.2.1.51, 4.2.1.91). Catalysed by arogenate/prephenate dehydratase: 129285004, 129286492, 129293136, 129298408, 129313460, 129314272, 129314539, 129314960.
3. Phenylpyruvate => L-Phenylalanine. L-Phenylalanine + 2-Oxoglutarate <=> Phenylpyruvate + L-Glutamate (R00694, EC 2.6.1.1). Catalysed by aspartate aminotransferase, chloroplastic: 129318201; aspartate aminotransferase, cytoplasmic: 129294138; aspartate aminotransferase, mitochondrial: 129290435, 129315769; bifunctional aspartate aminotransferase and glutamate/aspartate-prephenate aminotransferase: 129320331.

## Isoleucine biosynthesis, pyruvate => 2-oxobutanoate (module M00535, partly present)
1. Pyruvate => (R)-2-Methylmalate. Reaction R07399. No gene is listed for this step.
2. (R)-2-Methylmalate => 2-Methylmaleate. (R)-2-Methylmalate <=> 2-Methylmaleate + H2O (R03896, EC 4.2.1.35). Catalysed by 3-isopropylmalate/(R)-2-methylmalate dehydratase large subunit: 129308700, 129309652; 3-isopropylmalate/(R)-2-methylmalate dehydratase small subunit: 129321735.
3. 2-Methylmaleate => D-erythro-3-Methylmalate. 2-Methylmaleate + H2O <=> D-erythro-3-Methylmalate (R03898, EC 4.2.1.35). Catalysed by 3-isopropylmalate/(R)-2-methylmalate dehydratase large subunit: 129308700, 129309652; 3-isopropylmalate/(R)-2-methylmalate dehydratase small subunit: 129321735.
4. D-erythro-3-Methylmalate => 2-Oxobutanoate. 2-Oxobutanoate + CO2 + NADH + H+ <=> D-erythro-3-Methylmalate + NAD+ (R00994, EC 1.1.1.85). Catalysed by 3-isopropylmalate dehydrogenase: 129290129.

## Further reactions
* N-Acetyl-L-citrulline => L-Citrulline. N-Acetyl-L-citrulline + H2O <=> Acetate + L-Citrulline (R09107, EC 3.5.1.16). Catalysed by acetylornithine deacetylase: 129322257.
* L-Threonine => 2-Oxobutanoate. L-Threonine <=> 2-Oxobutanoate + Ammonia (R00996, EC 4.3.1.19). Catalysed by threonine dehydratase: 129294627, 129307326.
* L-Methionine => S-Adenosyl-L-methionine. Orthophosphate + Diphosphate + S-Adenosyl-L-methionine <=> ATP + L-Methionine + H2O (R00177, EC 2.5.1.6). Catalysed by S-adenosylmethionine synthetase: 129304797, 129306420, 129309599, 129320616, 129322652.
* L-Arginine => L-Ornithine + Urea. L-Arginine + H2O <=> L-Ornithine + Urea (R00551, EC 3.5.3.1). Catalysed by arginase: 129287791.
* O-Phospho-L-homoserine => L-Threonine. O-Phospho-L-homoserine + H2O <=> L-Threonine + Orthophosphate (R01466, EC 4.2.3.1). Catalysed by threonine synthase: 129288476, 129290407.
* D-Fructose 6-phosphate <=> D-Fructose 1,6-bisphosphate. ATP + D-Fructose 6-phosphate <=> ADP + D-Fructose 1,6-bisphosphate (R00756, EC 2.7.1.11). Catalysed by 6-phosphofructokinase 1: 129286131, 129292203, 129293520, 129297579, 129300283, 129301303, 129311351, 129313549.
* D-Fructose 1,6-bisphosphate <=> D-Glyceraldehyde 3-phosphate. D-Fructose 1,6-bisphosphate <=> Glycerone phosphate + D-Glyceraldehyde 3-phosphate (R01068, EC 4.1.2.13). Catalysed by fructose-bisphosphate aldolase, class I: 129285323, 129291105, 129297164, 129300505, 129302923, 129311368, 129317046, 129323144.
* 3-(4-Hydroxyphenyl)pyruvate => L-Tyrosine. L-Tyrosine + 2-Oxoglutarate <=> 3-(4-Hydroxyphenyl)pyruvate + L-Glutamate (R00734, EC 2.6.1.1). Catalysed by aspartate aminotransferase, chloroplastic: 129318201; aspartate aminotransferase, cytoplasmic: 129294138; aspartate aminotransferase, mitochondrial: 129290435, 129315769; bifunctional aspartate aminotransferase and glutamate/aspartate-prephenate aminotransferase: 129320331.
* L-Arogenate => L-Tyrosine. L-Arogenate + NADP+ <=> L-Tyrosine + CO2 + NADPH + H+ (R00733, EC 1.3.1.78). Catalysed by arogenate dehydrogenase (NADP+), plant: 129302405, 129311272.
* D-Ribose 5-phosphate => 5-Phospho-alpha-D-ribose 1-diphosphate. ATP + D-Ribose 5-phosphate <=> AMP + 5-Phospho-alpha-D-ribose 1-diphosphate (R01049, EC 2.7.6.1). Catalysed by ribose-phosphate pyrophosphokinase: 129288826, 129322674.
* 3-Methyl-2-oxobutanoic acid => alpha-Isopropylmalate. alpha-Isopropylmalate + CoA <=> Acetyl-CoA + 3-Methyl-2-oxobutanoic acid + H2O (R01213, EC 2.3.3.13). Catalysed by 2-isopropylmalate synthase: 129308187, 129320378.
* alpha-Isopropylmalate => (2R,3S)-3-Isopropylmalate. (2R,3S)-3-Isopropylmalate <=> alpha-Isopropylmalate (R10170, EC 4.2.1.33). Catalysed by 3-isopropylmalate/(R)-2-methylmalate dehydratase large subunit: 129308700, 129309652; 3-isopropylmalate/(R)-2-methylmalate dehydratase small subunit: 129321735.
* (2R,3S)-3-Isopropylmalate => 4-Methyl-2-oxopentanoate. (2R,3S)-3-Isopropylmalate + NAD+ <=> 4-Methyl-2-oxopentanoate + CO2 + NADH + H+ (R10052, EC 1.1.1.85). Catalysed by 3-isopropylmalate dehydrogenase: 129290129.
* L-Aspartate <=> Oxaloacetate. L-Aspartate + 2-Oxoglutarate <=> Oxaloacetate + L-Glutamate (R00355, EC 2.6.1.1). Catalysed by aspartate aminotransferase, chloroplastic: 129318201; aspartate aminotransferase, cytoplasmic: 129294138; aspartate aminotransferase, mitochondrial: 129290435, 129315769.
* L-Aspartate => L-Asparagine. ATP + L-Aspartate + L-Glutamine + H2O <=> AMP + Diphosphate + L-Asparagine + L-Glutamate (R00578, EC 6.3.5.4). Catalysed by asparagine synthase (glutamine-hydrolysing): 129302369, 129303016, 129308349, 129318082.
* L-Glutamate => L-Glutamine. ATP + L-Glutamate + Ammonia <=> ADP + Orthophosphate + L-Glutamine (R00253, EC 6.3.1.2). Catalysed by glutamine synthetase: 129292782, 129295483, 129297846, 129303149, 129309070, 129315802.
* L-Threonine <=> Glycine. L-Threonine <=> Glycine + Acetaldehyde (R00751, EC 4.1.2.48). Catalysed by threonine aldolase: 129312434.
* Glycine <=> L-Serine. 5,10-Methylenetetrahydrofolate + Glycine + H2O <=> Tetrahydrofolate + L-Serine (R00945, EC 2.1.2.1). Catalysed by glycine hydroxymethyltransferase: 129285832, 129292515, 129294304, 129299159, 129303602, 129305954, 129307721, 129320785, 129322824.
* L-Serine => Pyruvate. L-Serine <=> Pyruvate + Ammonia (R00220, EC 4.3.1.19). Catalysed by threonine dehydratase: 129294627, 129307326.
* 2-Oxoglutarate <=> L-Glutamate. L-Alanine + 2-Oxoglutarate <=> Pyruvate + L-Glutamate (R00258, EC 2.6.1.2). Catalysed by alanine transaminase: 129298106, 129298183; glutamate--glyoxylate aminotransferase: 129298615, 129322369.
* (S)-1-Pyrroline-5-carboxylate => L-Proline. L-Proline + NAD+ <=> (S)-1-Pyrroline-5-carboxylate + NADH + H+ (R01248, EC 1.5.1.2). Catalysed by pyrroline-5-carboxylate reductase: 129321814.
* O-Phospho-L-serine => L-Cysteine. O-Phospho-L-serine + Hydrogen sulfide <=> L-Cysteine + Orthophosphate (R07274, EC 2.5.1.47). Catalysed by cysteine synthase: 129297437, 129297439, 129301660, 129307434, 129308090, 129308092, 129309442, 129313210, 129316096, 129319304.
* L-Histidinol => L-Histidine. L-Histidinol + 2 NAD+ + H2O <=> L-Histidine + 2 NADH + 2 H+ (R01158, EC 1.1.1.23). Catalysed by histidinol dehydrogenase: 129285829, 129305684.
* L-Leucine <=> 4-Methyl-2-oxopentanoate. L-Leucine + 2-Oxoglutarate <=> 4-Methyl-2-oxopentanoate + L-Glutamate (R01090, EC 2.6.1.42). Catalysed by branched-chain amino acid aminotransferase: 129284959, 129306670, 129311848, 129318458, 129323065.

## Modules complete in this genome
* Lysine biosynthesis, DAP aminotransferase pathway, aspartate => lysine (M00527)
* Valine/isoleucine biosynthesis, pyruvate => valine / 2-oxobutanoate => isoleucine (M00019)
* Serine biosynthesis, glycerate-3P => serine (M00020)
* Cysteine biosynthesis, serine => cysteine (M00021)
* Shikimate pathway, phosphoenolpyruvate + erythrose-4P => chorismate (M00022)
* Tryptophan biosynthesis, chorismate => tryptophan (M00023)
* Ornithine biosynthesis, glutamate => ornithine (M00028)
* Tyrosine biosynthesis, chorismate => arogenate => tyrosine (M00040)
* Citrate cycle, first carbon oxidation, oxaloacetate => 2-oxoglutarate (M00010)
* Glycolysis, core module involving three-carbon compounds (M00002)
* PRPP biosynthesis, ribose-5P => PRPP (M00005)
* Pentose phosphate pathway, non-oxidative phase, fructose-6P => ribose-5P (M00007)
* Proline biosynthesis, glutamate => proline (M00015)
* Methionine biosynthesis, aspartate => homoserine => methionine (M00017)
* Threonine biosynthesis, aspartate => homoserine => threonine (M00018)
* Isoleucine biosynthesis, threonine => 2-oxobutanoate => isoleucine (M00570)
* Leucine biosynthesis, 2-oxoisovalerate => 2-oxoisocaproate (M00432)
* Arginine biosynthesis, ornithine => arginine (M00844)
* Phenylalanine biosynthesis, chorismate => arogenate => phenylalanine (M00910)
